aspartate synthesis in Arabidopsis thaliana
Subsystem of Arnold2014_WT_cold_Loopless_tpt2 (HAHerrmann/FluxSamplingCol0Fum2), a genome-scale metabolic model of Arabidopsis thaliana. It holds 5 reactions and 11 genes.

- Glutamate + Oxaloacetate <=> alpha-Ketoglutarate, 2-Oxoglutarate + Aspartate in the cytosol. Asp aminotransferase (EC 2.6.1.1), encoded by ACS12 or ACS10 or ASP4 or ASP2.
- Glutamate + Oxaloacetate => Aspartate + alpha-Ketoglutarate, 2-Oxoglutarate in the chloroplast. Asp aminotransferase (EC 2.6.1.1), encoded by AAT or ASP5. Closed in the default model.
- Oxaloacetate + Glutamate => alpha-Ketoglutarate, 2-Oxoglutarate + Aspartate in the mitochondrion. Asp aminotransferase (EC 2.6.1.1), encoded by ASP3 or ASP1. Closed in the default model.
- Oxaloacetate + Glutamate => alpha-Ketoglutarate, 2-Oxoglutarate + Aspartate in the peroxisome. Asp aminotransferase (EC 2.6.1.1), encoded by ASP3. Closed in the default model.
- H2O, water + Asparagine => Ammonia + Aspartate in the cytosol. Asnase_c (EC 3.5.1.1), encoded by 2*(ASPGA1) and 2*(ASPGB1). Closed in the default model.

Genes: ACS12, ACS10, ASP4, ASP2, AAT, ASP5, ASP3, ASP1, 2*, ASPGA1, ASPGB1